One subsystem of EMBL GEMs Prevotella intermedia ATCC 25611 DSM 20706, a genome-scale metabolic model of Prevotella intermedia ATCC 25611 DSM 20706: 59 reactions and 4 genes.
The model file names no subsystems; reactions are grouped by the subsystem or pathway that their identifiers have in BiGG, VMH, KEGG or MetaCyc, so a group may be only a fragment of its pathway.

reaction | equation | compartment | EC | gene rule | PMID
23cAMP transport via diffusion (extracellular to periplasm) | 2',3'-Cyclic AMP [extracellular space] ⇌ 2',3'-Cyclic AMP [periplasm] | several | - | - | -
23cCMP transport via diffusion (extracellular to periplasm) | 2',3'-Cyclic CMP [extracellular space] ⇌ 2',3'-Cyclic CMP [periplasm] | several | - | - | -
23cGMP transport via diffusion (extracellular to periplasm) | 2',3'-Cyclic GMP [extracellular space] ⇌ 2',3'-Cyclic GMP [periplasm] | several | - | - | -
23cUMP transport via diffusion (extracellular to periplasm) | 2',3'-Cyclic UMP [extracellular space] ⇌ 2',3'-Cyclic UMP [periplasm] | several | - | - | -
3 hydroxyphenylacetic acid transport via diffusion extracellular to periplasm | 3 Hydroxyphenylacetic acid [extracellular space] ⇌ 3 Hydroxyphenylacetic acid [periplasm] | several | - | BWX39_RS09510 | -
LalaDgluMdap (tripeptide) transport via diffusion (extracellular to periplasm) | L-alanine-D-glutamate-meso-2,6-diaminoheptanedioate [extracellular space] ⇌ L-alanine-D-glutamate-meso-2,6-diaminoheptanedioate [periplasm] | several | - | - | -
LalaDgluMdapDala (pentapeptide) transport via diffusion (extracellular to periplasm) | L-alanine-D-glutamate-meso-2,6-diaminoheptanedioate-D-alanine [extracellular space] ⇌ L-alanine-D-glutamate-meso-2,6-diaminoheptanedioate-D-alanine [periplasm] | several | - | - | -
Acetate transport via diffusion (extracellular to periplasm) | Acetate [extracellular space] ⇌ Acetate [periplasm] | several | - | BWX39_RS10630 or BWX39_RS03625 | -
Adenine transport via diffusion (extracellular to periplasm) | Adenine [extracellular space] ⇌ Adenine [periplasm] | several | - | - | -
D-alanyl-D-alanine (DalaDala) transport via diffusion (extracellular to periplasm) | D-Alanyl-D-alanine [extracellular space] ⇌ D-Alanyl-D-alanine [periplasm] | several | - | - | -
GlcNAc-anhMurNAc transport via diffusion (extracellular to periplasm) | N-Acetyl-D-glucosamine(anhydrous)N-Acetylmuramic acid [extracellular space] ⇌ N-Acetyl-D-glucosamine(anhydrous)N-Acetylmuramic acid [periplasm] | several | - | - | -
L-asparagine transport via diffusion (extracellular to periplasm) | L-Asparagine [extracellular space] ⇌ L-Asparagine [periplasm] | several | - | - | -
Butyrate transport via diffusion (extracellular to periplasm) | Butyrate (n-C4:0) [extracellular space] ⇌ Butyrate (n-C4:0) [periplasm] | several | - | BWX39_RS10630 or BWX39_RS03625 | -
Calcium (Ca+2) transport via diffusion (extracellular to periplasm) | Calcium [extracellular space] ⇌ Calcium [periplasm] | several | 3.6.3.8 | BWX39_RS10630 or BWX39_RS03625 | -
Cadmium (Cd+2) transport via diffusion (extracellular to periplasm) | Cadmium [extracellular space] ⇌ Cadmium [periplasm] | several | - | BWX39_RS10630 or BWX39_RS03625 | -
Chloride (Cl-1) transport via diffusion (extracellular to periplasm) | Chloride [extracellular space] ⇌ Chloride [periplasm] | several | - | BWX39_RS10630 or BWX39_RS03625 | -
CO2 transport via diffusion (extracellular to periplasm) | CO2 [extracellular space] ⇌ CO2 [periplasm] | several | - | BWX39_RS10630 or BWX39_RS03625 | -
Cobalt (Co+2) transport via diffusion (extracellular to periplasm) | Co2+ [extracellular space] ⇌ Co2+ [periplasm] | several | - | BWX39_RS10630 or BWX39_RS03625 | -
Copper (Cu+2) transport via diffusion (extracellular to periplasm) | Cu2+ [extracellular space] ⇌ Cu2+ [periplasm] | several | - | BWX39_RS10630 or BWX39_RS03625 | -
D-arabinose transport via diffusion (extracellular to periplasm) | D Arabinose [extracellular space] ⇌ D Arabinose [periplasm] | several | - | BWX39_RS09510 | -
Decanoate transport via diffusion (extracellular to periplasm) | Decanoate (n-C10:0) [extracellular space] ⇌ Decanoate (n-C10:0) [periplasm] | several | - | - | -
Deoxyguanosine transport via diffusion (extracellular to periplasm) | Deoxyguanosine [extracellular space] ⇌ Deoxyguanosine [periplasm] | several | - | - | -
Deoxyinosine transport via diffusion (extracellular to periplasm) | Deoxyinosine [extracellular space] ⇌ Deoxyinosine [periplasm] | several | - | - | -
Ethanol transport via diffusion (extracellular to periplasm) | Ethanol [extracellular space] ⇌ Ethanol [periplasm] | several | - | BWX39_RS10630 or BWX39_RS03625 | -
Iron (II) transport via diffusion (extracellular to periplasm) | Fe2+ [extracellular space] ⇌ Fe2+ [periplasm] | several | - | BWX39_RS10630 or BWX39_RS03625 | -
Iron (III) transport via diffusion (extracellular to periplasm) | Fe3+ [extracellular space] ⇌ Fe3+ [periplasm] | several | - | BWX39_RS10630 or BWX39_RS03625 | -
Formate transport via diffusion (extracellular to periplasm) | Formate [extracellular space] ⇌ Formate [periplasm] | several | - | BWX39_RS10630 or BWX39_RS03625 | -
Fumarate transport via diffusion (extracellular to periplasm) | Fumarate [extracellular space] ⇌ Fumarate [periplasm] | several | - | - | -
Glycero-3-phosphoethanolamine transport via diffusion (extracellular to periplasm) | Sn-Glycero-3-phosphoethanolamine [extracellular space] ⇌ Sn-Glycero-3-phosphoethanolamine [periplasm] | several | - | - | -
D-glucuronat transport via diffusion (extracellular to periplasm) | D-Glucuronate [extracellular space] ⇌ D-Glucuronate [periplasm] | several | - | BWX39_RS10630 or BWX39_RS03625 | -
L-glutamine transport via diffusion (extracellular to periplasm) | L-Glutamine [extracellular space] ⇌ L-Glutamine [periplasm] | several | - | - | -
Glycerol transport via diffusion (extracellular to periplasm) | Glycerol [extracellular space] ⇌ Glycerol [periplasm] | several | - | BWX39_RS10630 or BWX39_RS03625 | -
H2O transport via diffusion (extracellular to periplasm) | H2O [extracellular space] ⇌ H2O [periplasm] | several | - | porE or BWX39_RS10630 or BWX39_RS03625 (can also be spontaneous) | -
Hydrogen transport via diffusion (extracellular to periplasm) | H2 [extracellular space] ⇌ H2 [periplasm] | several | - | BWX39_RS10630 or BWX39_RS03625 | -
Proton transport via diffusion (extracellular to periplasm) | H+ [extracellular space] ⇌ H+ [periplasm] | several | - | BWX39_RS10630 or BWX39_RS03625 | -
Hypoxanthine transport via diffusion (extracellular to periplasm) | Hypoxanthine [extracellular space] ⇌ Hypoxanthine [periplasm] | several | - | BWX39_RS10630 or BWX39_RS03625 | -
L-isoleucine transport via diffusion (extracellular to periplasm) | L-Isoleucine [extracellular space] ⇌ L-Isoleucine [periplasm] | several | - | BWX39_RS10630 or BWX39_RS03625 | -
Indole transport via diffusion (extracellular to periplasm) | Indole [extracellular space] ⇌ Indole [periplasm] | several | - | - | -
Potassium transport via diffusion (extracellular to periplasm) | Potassium [extracellular space] ⇌ Potassium [periplasm] | several | - | BWX39_RS10630 or BWX39_RS03625 | -
L-alanyl-L-glutamate transport via diffusion (extracellular to periplasm) | L-alanine-L-glutamate [extracellular space] ⇌ L-alanine-L-glutamate [periplasm] | several | - | - | -
L-leucine transport via diffusion (extracellular to periplasm) | L-Leucine [extracellular space] ⇌ L-Leucine [periplasm] | several | - | BWX39_RS10630 or BWX39_RS03625 | -
L-lysine transport via diffusion (extracellular to periplasm) | L-Lysine [extracellular space] ⇌ L-Lysine [periplasm] | several | - | BWX39_RS10630 or BWX39_RS03625 | -
Methanol transport via diffusion (extracellular to periplasm) | Methanol [extracellular space] ⇌ Methanol [periplasm] | several | - | BWX39_RS10630 or BWX39_RS03625 | -
Magnesium (Mg+2) transport via diffusion (extracellular to periplasm) | Magnesium [extracellular space] ⇌ Magnesium [periplasm] | several | - | BWX39_RS10630 or BWX39_RS03625 | -
Manganese (Mn+2) transport via diffusion (extracellular to periplasm) | Mn2+ [extracellular space] ⇌ Mn2+ [periplasm] | several | - | BWX39_RS10630 or BWX39_RS03625 | -
Sodium transport via diffusion (extracellular to periplasm) | Sodium [extracellular space] ⇌ Sodium [periplasm] | several | - | BWX39_RS10630 or BWX39_RS03625 | -
Ammonia transport via diffusion (extracellular to periplasm) | Ammonium [extracellular space] ⇌ Ammonium [periplasm] | several | - | BWX39_RS10630 or BWX39_RS03625 (can also be spontaneous) | -
Nickel transport via diffusion (extracellular to periplasm) | Nickel [extracellular space] ⇌ Nickel [periplasm] | several | - | BWX39_RS10630 or BWX39_RS03625 | -
Nitrite transport via diffusion (extracellular to periplasm) | Nitrite [extracellular space] ⇌ Nitrite [periplasm] | several | - | BWX39_RS10630 or BWX39_RS03625 | -
Nitrate transport via diffusion (extracellular to periplasm) | Nitrate [extracellular space] ⇌ Nitrate [periplasm] | several | - | BWX39_RS10630 or BWX39_RS03625 | -
Octanoate transport via diffusion (extracellular to periplasm) | Octanoate (n-C8:0) [extracellular space] ⇌ Octanoate (n-C8:0) [periplasm] | several | - | - | -
Phosphate transport via diffusion (extracellular to periplasm) | Phosphate [extracellular space] ⇌ Phosphate [periplasm] | several | - | BWX39_RS10630 or BWX39_RS03625 | -
L-Prolinylglycine transport via diffusion (extracellular to periplasm) | L-Prolinylglycine [extracellular space] ⇌ L-Prolinylglycine [periplasm] | several | - | - | -
Pyruvate transport via diffusion (extracellular to periplasm) | Pyruvate [extracellular space] ⇌ Pyruvate [periplasm] | several | - | BWX39_RS10630 or BWX39_RS03625 | -
Sulfate transport via diffusion (extracellular to periplasm) | Sulfate [extracellular space] ⇌ Sulfate [periplasm] | several | - | BWX39_RS10630 or BWX39_RS03625 | -
D-tartrate transport via diffusion (extracellular to periplasm) | D-tartrate [extracellular space] ⇌ D-tartrate [periplasm] | several | - | - | -
Thymidine transport via diffusion (extracellular to periplasm) | Thymidine [extracellular space] ⇌ Thymidine [periplasm] | several | - | - | -
Xanthine transport via diffusion (extracellular to periplasm) | Xanthine [extracellular space] ⇌ Xanthine [periplasm] | several | - | - | -
Zinc (Zn+2) transport via diffusion (extracellular to periplasm) | Zinc [extracellular space] ⇌ Zinc [periplasm] | several | - | BWX39_RS10630 or BWX39_RS03625 | -

Genes: BWX39_RS09510, BWX39_RS10630, BWX39_RS03625, porE

Subsystem: Transport, Outer Membrane Porin